KBase model GCF_000020645.1: D-Glutamine and D-glutamate metabolism
Organism: Pelodictyon phaeoclathratiforme BU-1
3 reactions and 3 genes.
The model file names no subsystems; reactions are grouped by the subsystem or pathway that their identifiers have in BiGG, VMH, KEGG or MetaCyc, so a group may be only a fragment of its pathway.

- ATP + L-Alanine + UDP-MurNAc => ADP + Phosphate + H+ + UDP-N-acetylmuramoyl-L-alanine in the cytosol. UDP-N-acetylmuramate:L-alanine ligase (ADP-forming) (EC 6.3.2.8), encoded by PPHA_RS14240.
- ATP + D-Glutamate + UDP-N-acetylmuramoyl-L-alanine => ADP + Phosphate + H+ + UDP-N-acetylmuramoyl-L-alanyl-D-glutamate in the cytosol. UDP-N-acetylmuramoyl-L-alanine:D-glutamate ligase(ADP-forming) (EC 6.3.2.9), encoded by PPHA_RS14255.
- L-Glutamate <=> D-Glutamate in the cytosol. glutamate racemase (EC 5.1.1.3), encoded by PPHA_RS02245.

Genes: PPHA_RS14240, PPHA_RS14255, PPHA_RS02245